2702.518 (emmamglass/bacterialvaginosis_interactions), a genome-scale metabolic model of Gardnerella vaginalis: subsystems with one or two reactions
The model file names no subsystems; reactions are grouped by the subsystem or pathway that their identifiers have in BiGG, VMH, KEGG or MetaCyc, so a group may be only a fragment of its pathway.
Identifiers like gvh:HMPREF9231_0806 are KEGG genes, often of other species, which seem to stand in for this genome's matching genes.

- Carbamate + ATP <=> ADP + Carbamoylphosphate in the cytosol. ATP:carbamate phosphotransferase (EC 2.7.2.2), encoded by gvh:HMPREF9231_0806 or haxi:HAALTHF_04080n or gvh:HMPREF9231_0807.
- N2 + 8 Reducedferredoxin + 16 H2O + 16 ATP <=> 8 Oxidizedferredoxin + H2 + 16 ADP + 16 Phosphate + 2 NH3 + 6 H+ in the cytosol. reduced ferredoxin:dinitrogen oxidoreductase (ATP-hydrolysing) (EC 1.18.6.1), encoded by cyp:PCC8801_1785.
Subsystem: Nitrogen metabolism

- Acrylamide + H2O => Acrylate + NH3 in the cytosol. Acrylamidase (EC 3.5.1.4), encoded by lagg:B0E33_10030 or vei:Veis_0353.
Subsystem: Styrene degradation

- Indole-3-acetamide + H2O => Indoleacetate + NH3 in the cytosol. Indole Acetamide Hydrolase (EC 3.5.1.4), encoded by lagg:B0E33_10030 or vei:Veis_0353.
- Acetyl-CoA + Serotonin => N-Acetylserotonin + CoA + H+ in the cytosol. Acetyl-CoA:aralkylamine N-acetyltransferase (EC 2.3.1.87), encoded by sff:FOB90_08355.
Subsystem: Tryptophan metabolism

- Glu-tRNA(Gln) + H2O + ATP + L-Glutamine <=> Gln-tRNA(Gln) + ADP + Phosphate + L-Glutamate + H+ in the cytosol. Glu-Trna(Gln):L-Glutamine Amido-Ligase(Adp-Forming) (EC 6.3.5.7), encoded by gvh:HMPREF9231_1345 or gvg:HMPREF0421_20064 or gvg:HMPREF0421_20065 or nac:AQV86_03005.
- Asn-tRNA(Asn) + ADP + Phosphate + L-Glutamate + 2 H+ <=> Asp-tRNA(Asn) + H2O + ATP + L-Glutamine in the cytosol. Asp-tRNA(Asn):L-glutamine amido-ligase (ADP-forming) (EC 6.3.5.6), encoded by gvh:HMPREF9231_1345 or gvg:HMPREF0421_20064 or gvg:HMPREF0421_20065 or nac:AQV86_03005.
Subsystem: Aminoacyl-tRNA biosynthesis

- Estrone 3-sulfate + H2O => Estrone + Sulfate + H+ in the cytosol. Estrone 3-sulfate sulfohydrolase (EC 3.1.6.1, 3.1.6.2), encoded by vir:X953_15095.
Subsystem: Steroid hormone biosynthesis

- L-Alanine <=> D-Alanine in the cytosol. ALAR (EC 5.1.1.1), encoded by rrs:RoseRS_2559 or gvg:HMPREF0421_20911 or coa:DR71_1499.
- 2 D-Alanine + ATP => Ala-Ala + ADP + Phosphate + H+ in the cytosol. ALAALAr (EC 6.3.2.4), encoded by gvh:HMPREF9231_1243.
Subsystem: D-Alanine metabolism

- cis-3-Chloro-2-propene-1-ol + NAD <=> cis-3-Chloroallyl aldehyde + NADH + H+ in the cytosol. cis-3-Chloro-2-propene-1-ol:NAD+ oxidoreductase (EC 1.1.1.1), encoded by gvg:HMPREF0421_20841 or gvg:HMPREF0421_21285.
- Ethyne + H2O + ATP + H+ + Reducedferredoxin <=> Ethylene + ADP + Phosphate + Oxidizedferredoxin in the cytosol. Reduced Ferredoxin:Acetylene Oxidoreductase (Atp-Hydrolysing) (EC 1.18.6.1), encoded by cyp:PCC8801_1785.
Subsystem: Chloroalkane and chloroalkene degradation

- (2-Naphthyl)methanol + NAD <=> 2-Naphthaldehyde + NADH + H+ in the cytosol. Alcohol:Nad+ Oxidoreductase (EC 1.1.1.1), encoded by gvg:HMPREF0421_20841 or gvg:HMPREF0421_21285.
- 1-Naphthalenemethanol + NAD <=> 1-Naphthaldehyde + NADH + H+ in the cytosol. 1-Hydroxymethylnaphthalene:Nad+ Oxidoreductase (EC 1.1.1.1), encoded by gvg:HMPREF0421_20841 or gvg:HMPREF0421_21285.
Subsystem: Naphthalene degradation

- 1-Alcohol + NAD <=> RCHO + NADH + H+ in the cytosol. primary_alcohol:NAD+ oxidoreductase (EC 1.1.1.1, 1.1.1.71), encoded by gvg:HMPREF0421_20841 or gvg:HMPREF0421_21285.
- 2 Acetyl-CoA <=> Acetoacetyl-CoA + CoA in the cytosol. Acetyl-Coa C-Acyltransferase, Putative / 3-Ketoacyl-Coa Thiolase, Putative (EC 2.3.1.9), encoded by gvg:HMPREF0421_21107.
Subsystem: Fatty Acid Degradation

- Retinol + NAD <=> Retinal + NADH + H+ in the cytosol. Retinol Dehydrogenase (EC 1.1.1.1, 1.1.1.105), encoded by gvg:HMPREF0421_20841.
Subsystem: Retinol metabolism

- R-S-Cysteinylglycine + H2O <=> Glycine + R-S-Alanine in the cytosol. Cytosol Aminopeptidase (EC 3.4.11.1, 3.4.11.2, 3.4.11.23), encoded by gvg:HMPREF0421_21190.
- Cys-Gly + H2O <=> L-Cysteine + Glycine in the cytosol. L-cysteinylglycine dipeptidase (EC 3.4.11.1, 3.4.11.2, 3.4.11.23), encoded by gvg:HMPREF0421_21190.
Subsystem: Glutathione metabolism

- GM2 + H2O <=> N-Acetyl-beta-D-galactosamine + GM3 in the cytosol. N-Acetyl-D-galactosaminyl-(N-acetylneuraminyl)-D-galactosyl-D- glucosylceramide N-acetylhexosaminohydrolase (EC 3.2.1.52), encoded by vig:BKP57_05100 or air:NCTC12972_01135 or acel:acsn021_26320 or gdj:Gdia_1396.
Subsystem: Glycosphingolipid biosynthesis - ganglio series

- H+ + H2CO3 <=> H2O + CO2 in the cytosol. Carbonic acid hydro-lyase (EC 4.2.1.1), encoded by gvg:HMPREF0421_20156 or cyj:Cyan7822_5776.
Subsystem: cyanate degradation

- Aminofructose 6-phosphate + ribose-5-phosphate <=> Iminoerythrose 4-phosphate + Sedoheptulose7-phosphate in the cytosol. 1-deoxy-1-imino-D-erythrose 4-phosphate synthase (EC 2.2.1.1), encoded by gvh:HMPREF9231_0780 or apv:Apar_0129.
Subsystem: Biosynthesis of ansamycins

- Molybdopterin + ATP <=> 5'-O-{[({[(5aR,8R,9aR)-2-amino-4-oxo-6-sulfanyl-7-sulfido-3,5,5a,8,9a,10-hexahydro-4H-pyrano[3,2-g]pteridin-8-yl]methoxy}phosphinato)oxy]phosphinato}adenosine + PPi in the cytosol. ATP:molybdopterin adenylyltransferase (EC 2.7.7.75), encoded by bbay:A4V04_07180.
- Molybdate + 5'-O-{[({[(5aR,8R,9aR)-2-amino-4-oxo-6-sulfanyl-7-sulfido-3,5,5a,8,9a,10-hexahydro-4H-pyrano[3,2-g]pteridin-8-yl]methoxy}phosphinato)oxy]phosphinato}adenosine + H+ <=> Mo-molybdopterin + H2O + AMP in the cytosol. Adenylyl-Molybdopterin:Molybdate Molybdate Transferase (Amp-Forming) (EC 2.10.1.1), encoded by aai:AARI_04680 or iva:Isova_2221.
Subsystem: molybdenum cofactor biosynthesis

- UDP-N-acetylglucosamine + Undecaprenylphosphate <=> Undecaprenyl diphospho N-acetyl-glucosamine + UMP in the cytosol. Udp-N-Acetyl-D-Glucosamine:Undecaprenyl-Phosphate N-Acetyl-D-Glucosamine Phosphotransferase (EC 2.7.8.33), encoded by gvg:HMPREF0421_20944.
Subsystem: enterobacterial common antigen biosynthesis

- L-Glutamine + Chorismate <=> 2-amino-2-deoxyisochorismic acid + L-Glutamate in the cytosol. (2S)-2-Amino-4-Deoxychorismate:L-Glutamate Aminotransferase (EC 2.6.1.86), encoded by mste:MSTE_00260.
Subsystem: phenazine-1-carboxylate biosynthesis

- Alkanesulfonate + O2 + FMNH2 <=> FMN + Sulfite + H2O + RCHO in the cytosol. alkanesulfonate, reduced-FMN:oxygen oxidoreductase (EC 1.14.14.5), encoded by pam:PANA_1376.
- 3-phosphoadenylylsulfate + trdrd <=> Adenosine 3-5-bisphosphate + H+ + Sulfite + trdox in the cytosol. Adenosine 3',5'-Bisphosphate,Sulfite:Oxidized-Thioredoxin Oxidoreductase (3'-Phosphoadenosine-5'-Phosphosulfate -Forming) (EC 1.8.4.8), no gene assigned.
Subsystem: Sulfur metabolism

- 3-Ketolactose + H2O <=> 3-Keto-beta-D-galactose + beta-D-Glucose in the cytosol. 3-Ketolactose Hydrolase (EC 3.2.1.23), encoded by lrs:PX52LOC_03356 or tit:Thit_0052 or alus:STSP2_02529 or gvh:HMPREF9231_1385.
Subsystem: lactose degradation II

- imidazole acetol-phosphate + L-Glutamate <=> L-histidinol-phosphate + 2-Oxoglutarate in the cytosol. 5-Amino-2-oxopentanoate:2-oxoglutarate aminotransferase (EC 2.6.1.9), encoded by gvg:HMPREF0421_21299.
Subsystem: Histidine metabolism

- H2O + (R)-Prunasin <=> Mandelonitrile + ALPHA-D-GLUCOSE in the cytosol. (R)-Prunasin beta-D-glucohydrolase (EC 3.2.1.118), encoded by noa:BKM31_32915 or now:GBF35_11770.
- (R)-Prunasin + ALPHA-D-GLUCOSE <=> (R)-Amygdalin + H2O in the cytosol. amygdalin beta-glucosidase (EC 3.2.1.117), encoded by noa:BKM31_32915 or now:GBF35_11770.
Subsystem: Cyanoamino acid metabolism

- beta-D-Glucosyl-2-coumarinate + H2O <=> 2-Coumarinate + beta-D-Glucose in the cytosol. Beta-D-Glucosyl-2-Coumarinate Glucohydrolase (EC 3.2.1.21), encoded by noa:BKM31_32915 or now:GBF35_11770.
Subsystem: Phenylpropanoid biosynthesis

- Butanal + NAD + CoA <=> Butyryl-CoA + NADH + H+ in the cytosol. butanal dehydrogenase (EC 1.2.1.10, 1.2.1.57, 1.2.1.87), encoded by gvg:HMPREF0421_21285.
- 4-Oxobutanoate + NADH + H+ <=> 4-Hydroxybutanoate + NAD in the cytosol. 4-Hydroxybutanoate:NAD+ oxidoreductase (EC 1.1.1.61, 1.2.1.16), encoded by gvh:HMPREF9231_0570.
Subsystem: Butanoate metabolism

- L-Ascorbate + Protein N-pros-phosphohistidine <=> L-Ascorbate 6-phosphate + Protein histidine in the cytosol. rxn07486 (EC 2.7.1.69), encoded by gvg:HMPREF0421_20893.
Subsystem: Ascorbate and aldarate metabolism

- Chloroacetic acid + H2O <=> Cl- + H+ + Glycolate in the cytosol. Chloroacetic acid halidohydrolase (EC 3.8.1.2, 3.8.1.3), encoded by gvg:HMPREF0421_20683.
Subsystem: Chlorocyclohexane and chlorobenzene degradation

- O-Acetyl-L-serine + Selenide <=> Selenocysteine + Acetate in the cytosol. O3-Acetyl-L-serine acetate-lyase (adding hydrogen sulfide) (EC 2.5.1.47), encoded by gvg:HMPREF0421_21031 or pfla:Pflav_073950.
Subsystem: superpathway of seleno-compound metabolism

- BIOT + ATP => Biotinyl-5-AMP + PPi in the cytosol. Biotin:CoA ligase (AMP-forming) (EC 6.2.1.11, 6.3.4.10, 6.3.4.11), encoded by gvg:HMPREF0421_20364 or dga:DEGR_01000.
- Apo-[carboxylase] + Biotinyl-5-AMP <=> Holo-[carboxylase] + AMP + 2 H+ in the cytosol. Biotinyl-5'-AMP:apo-[carboxylase] ligase (AMP-forming) (EC 6.3.4.10, 6.3.4.11, 6.3.4.15), encoded by gvg:HMPREF0421_20364 or dga:DEGR_01000.
Subsystem: Biotin metabolism

- Glycerone + Phosphoenolpyruvate => Pyruvate + Glycerone-phosphate in the cytosol. Phosphoenolpyruvate:glycerone phosphotransferase (EC 2.7.1.121), encoded by labt:FIU93_29430.
Subsystem: glycerol degradation V

- Ribose <=> beta-D-Ribofuranose in the cytosol. D-Ribose Pyranase (EC 5.-.-.-, 5.4.99.-, 5.4.99.62), encoded by gvg:HMPREF0421_20201.
Subsystem: ribose phosphorylation

- Acetyl-CoA + Butyryl-CoA <=> 3-Oxohexanoyl-CoA + CoA in the cytosol. Acetyl-Coa C-Acyltransferase, Putative / 3-Ketoacyl-Coa Thiolase, Putative (EC 2.3.1.16, 2.3.1.9), encoded by gvg:HMPREF0421_21107.
Subsystem: Fatty acid elongation

- H2O + Acetyl-CoA + Acetoacetyl-CoA => CoA + H+ + HMG-CoA in the cytosol. Hydroxymethylglutaryl Coa Synthase, Mitochondrial (EC 2.3.3.10, 4.1.3.5), encoded by gvg:HMPREF0421_21109.
Subsystem: Synthesis and degradation of ketone bodies

- NH3 + Toxopyrimidine => (4-amino-2-methylpyrimidin-5-yl)methanaminium + H2O + H+ in the cytosol. 4-amino-5-aminomethyl-2-methylpyrimidine aminohydrolase (EC 3.5.99.2), encoded by gvg:HMPREF0421_21010.
Subsystem: base-degraded thiamine salvage

- Inositol 1-phosphate + H2O => L-Inositol + Phosphate in the cytosol. 1D-myo-Inositol 1-phosphate phosphohydrolase (EC 3.1.3.25), encoded by gvg:HMPREF0421_20796.
- Inositol 4-phosphate + H2O => Phosphate + L-Inositol in the cytosol. 1D-myo-Inositol 4-phosphate phosphohydrolase (EC 3.1.3.25), encoded by gvg:HMPREF0421_20796.
Subsystem: Inositol phosphate metabolism

- NADPH + FMN + H+ <=> NADP + FMNH2 in the cytosol. FMN reductase (EC 1.5.1.-, 1.5.1.29, 1.5.1.38), encoded by gvh:HMPREF9231_0112.
Subsystem: Butirosin and neomycin biosynthesis

- (4S,7R)-4-Isopropenyl-7-methyl-2-oxo-oxepanone + H2O => (3S)-6-Hydroxy-3-isopropenyl-heptanoate + H+ in the cytosol. 4-isopropenyl-7-methyloxepan-2-one lactonohydrolase (EC 3.1.1.83), encoded by lmoi:VV02_08280.
Subsystem: Limonene and pinene degradation

- 2-Oxepanone + H2O => 6-Hydroxyhexanoate + H+ in the cytosol. epsilon-Caprolactone lactonohydrolase (EC 3.1.1.-, 3.1.1.17), encoded by lmoi:VV02_08280.
Subsystem: Caprolactam degradation

- H2O + H+ + 5-Methylthioadenosine <=> 5'-Deoxy-5'-methylthioinosine + NH3 in the cytosol. S-Methyl-5'-Thioadenosine Amidohydrolase (EC 3.5.4.31), encoded by ddl:Desdi_2652.
Subsystem: S-methyl-5'-thioadenosine degradation III

- Hypotaurine + Pyruvate <=> 2-sulfinoacetaldehyde + L-Alanine in the cytosol. rxn42436_c (EC 2.6.1.77), no gene assigned.
- 2-sulfinoacetaldehyde + H2O <=> Acetaldehyde + Sulfite in the cytosol. rxn44232_c, no gene assigned.
Subsystem: hypotaurine degradation

- H2O + 2 H+ + Citrulline <=> CO2 + NH3 + Ornithine in the cytosol. L-Citrulline N5-carbamoyldihydrolase (EC 3.5.1.20), no gene assigned.
Subsystem: L-proline biosynthesis II (from arginine)

- NADH-P-OR-NOP + O2 + 3 H+ + Anthranilate <=> Catechol + NAD(P)+ + CO2 + NH3 in the cytosol. Anthranilate Hydroxylase (EC 1.14.12.1), no gene assigned.
Subsystem: indole-3-acetate degradation

- L-2,4-Diaminobutyrate + 2 N5-formyl-N5-hydroxy-L-ornithine + 11 ATP + L-Glutamate + L-Lysine + L-Arginine + 2 L-Serine + L-Tyrosine + 2 L-Threonine <=> ferribactin + H2O + 11 PPi + 11 AMP + 22 H+ in the cytosol. rxn42091_c, no gene assigned.
- 2 N5-formyl-N5-hydroxy-L-ornithine + L-Glutamate + L-Lysine + L-Arginine + 2 L-Serine + L-Tyrosine + 2 L-Threonine + L-2,4-Diaminobutyrate <=> ferribactin + 12 H2O in the cytosol. RXN-11126, no gene assigned.
Subsystem: pyoverdine I biosynthesis

- 3 H2O + Cellotetraose <=> 4 D-Glucose in the cytosol. rxn46555_c, no gene assigned.
Subsystem: cellulose degradation I (cellulosome)

- 3 FADH2 + 4,4'-Diaponeurosporene => Dehydrosqualene + 3 FAD in the cytosol. 4,4'-Diapophytoene:Fad Oxidoreductase (EC 1.3.8.o), no gene assigned.
- Dehydrosqualene => 4,4'-Diaponeurosporene + 6 H+ in the cytosol. 4,4'-Diapophytoene:Fad Oxidoreductase (EC 1.3.8.2), no gene assigned.
Subsystem: Carotenoid biosynthesis

- 2 Farnesyldiphosphate + NADH-P-OR-NOP <=> 2 PPi + H+ + Supraene + NAD(P)+ in the cytosol. squalene synthase (EC 2.5.1.21), no gene assigned.
Subsystem: superpathway of ergosterol biosynthesis I

- Undecaprenyl diphospho N-acetyl-glucosamine + UDP-N-acetyl-D-mannosamine <=> N-Acetyl-beta-D-mannosaminyl-1,4-N-acetyl-D- glucosaminyldiphosphoundecaprenol + UDP in the cytosol. Udp-N-Acetyl-D-Mannosamine:N-Acetyl-Beta-D-Glucosaminyldiphosphoundecaprenol Beta-1,4-N-Acetylmannosaminyltransferase (EC 2.4.1.187), no gene assigned.
Subsystem: poly(ribitol phosphate) wall teichoic acid biosynthesis I (B. subtilis)

- Glycerol-3-phosphate + strcoa <=> 1-octadecanoyl-sn-glycerol 3-phosphate + CoA in the cytosol. Acyl-Coa:Sn-Glycerol-3-Phosphate 1-O-Acyltransferase (EC 2.3.1.15), no gene assigned.
Subsystem: superpathway of phospholipid biosynthesis I (bacteria)

- fructoselysine + ATP <=> Fructoselysine 6-phosphate + ADP + H+ in the cytosol. rxn11510 (EC 2.7.1.-, 2.7.1.218), no gene assigned.
Subsystem: fructoselysine and psicoselysine degradation

- (2S)-2,3-bis{[(3R,7R,11R)-3,7,11,15-tetramethylhexadecyl]oxy}propyl phosphate + 8 NAD(P)+ <=> 2,3-Bis-O-(geranylgeranyl)glycerol 1-phosphate + 8 H+ + 8 NADH-P-OR-NOP in the cytosol. rxn46348_c (EC 1.3.1.101), no gene assigned.
- 16 Oxidized-ferredoxins + (2S)-2,3-bis{[(3R,7R,11R)-3,7,11,15-tetramethylhexadecyl]oxy}propyl phosphate <=> 16 H+ + 2,3-Bis-O-(geranylgeranyl)glycerol 1-phosphate + 16 Reduced-ferredoxins in the cytosol. rxn45744_c, no gene assigned.
Subsystem: archaetidylserine and archaetidylethanolamine biosynthesis

- 3 H+ + H2S + L-Aspartate4-semialdehyde + 2 Reduced-ferredoxins <=> H2O + Homocysteine + 2 Oxidized-ferredoxins in the cytosol. rxn41427_c (EC 2.8.1.m), no gene assigned.
Subsystem: L-methionine biosynthesis IV (archaea)

- 3 H2O + H2S + 6 Oxidized-ferredoxins <=> 6 H+ + Sulfite + 6 Reduced-ferredoxins in the cytosol. SULFITE-REDUCTASE-FERREDOXIN-RXN (EC 1.8.7.1), no gene assigned.
Subsystem: assimilatory sulfate reduction II

- 2 Fe2+ [extracellular] <=> 2 Fe2+ [cytosol]. RXN-9458.ce, no gene assigned.
Subsystem: iron reduction and absorption

- NAD + 2 H2 + 2 Oxidized-ferredoxins <=> NADH + 3 H+ + 2 Reduced-ferredoxins in the cytosol. bifurcating [FeFe] hydrogenase (EC 1.12.1.4), no gene assigned.
Subsystem: hydrogen production I